Glycine, serine and threonine metabolism in an organism or community that the file does not name
Subsystem of G2M07 (sirno/niche_expansion_data), a genome-scale metabolic model of an organism or community that the file does not name. It holds 3 reactions and 3 genes.
The model file names no subsystems; reactions are grouped by the subsystem or pathway that their identifiers have in BiGG, VMH, KEGG or MetaCyc, so a group may be only a fragment of its pathway.

1. Betaine-aldehyde dehydrogenase (BETALDHx), EC 1.2.1.8
   Betaine aldehyde + H2O + Nicotinamide adenine dinucleotide => Glycine betaine + 2 H+ + Nicotinamide adenine dinucleotide - reduced  (cytosol)
   Genes: SEED_fig_6666666_304741_peg_2300

2. 2-Oxobutanoate dehydrogenase, cytosolic (OBDHc)
   2-Oxobutanoate + Coenzyme A + Nicotinamide adenine dinucleotide => CO2 + Nicotinamide adenine dinucleotide - reduced + Propanoyl-CoA  (cytosol)
   Genes: SEED_fig_6666666_304741_peg_799

3. SER AL (SER_AL), EC 4.3.1.19
   L-Serine => H+ + Pyruvate + Ammonia  (cytosol)
   Genes: SEED_fig_6666666_304741_peg_906